iMM_madrid (HelikarLab/COMO): Leukotriene metabolism
Organism: Mus musculus
8 reactions and 22 genes.

- Leukotriene A4 + Reduced Glutathione => Leukotriene C4 in the cytosol. Leukotriene-C4 Synthase, encoded by Ltc4s.
- H+ + Leukotriene C4 => Leukotriene D4 + 5-L-Gamma-Glutamyl Amino Acid in the extracellular space. Gamma-Glutamyltransferase, encoded by Ggt5 or Ggt1 or Ggt7 or Ggt6.
- H2O + Leukotriene D4 => Glycine + Leukotriene E4 in the extracellular space. Membrane Dipeptidase, encoded by Dpep1 or Dpep3 or Dpep2.
- NADP+ + Leukotriene B4 => H+ + NADPH + 12-Oxo-Leukotriene B4 in the mitochondrion. Carbonyl Reductase (NADPH), encoded by Dhrs4 or Cbr1 or Cbr3.
- Oxygen + H+ + NADPH + Leukotriene B4 => H2O + NADP+ + W-Hydroxyl Leukotriene B4 in the cytosol. Leukotriene-B4 20-Monooxygenase, encoded by Cyp4f40 or Cyp4f39 or Cyp4f18 or Cyp4f15 or Cyp4f13.
- NAD+ + W-Hydroxyl Leukotriene B4 <=> H+ + NADH + 20-Oxo-Leukotriene B4 in the cytosol. Alcohol Dehydrogenase, encoded by Adhfe1 or Adh6b or Adh1 or Adh7 or Adh5 or Adh4.
- H+ + NADPH + Oxygen + Leukotriene B4 => H2O + NADP+ + W-Hydroxyl Leukotriene B4 in the mitochondrion. Leukotriene-B4 20-Monooxygenase, encoded by Cyp4f40 or Cyp4f39 or Cyp4f18 or Cyp4f15 or Cyp4f13.
- NADP+ + 10,11-Dihydro-12-Epi-Leukotriene B4 <=> H+ + NADPH + 10,11-Dihydro-12-Oxo-Ltb4 in the cytosol. Carbonyl Reductase (NADPH), encoded by Dhrs4 or Cbr1 or Cbr3.